One subsystem of Generated by homology with MetaCyc database (JunGeng/Microbiota-D3), a genome-scale metabolic model of Blautia hansenii DSM 20583: 3 reactions and 8 genes.

1. fructokinase;ATP:D-fructose 6-phosphotransferase;manno(fructo)kinase, EC 2.7.1.4
   ATP + beta-D-fructofuranose => ADP + beta-D-fructofuranose 6-phosphate + H+  (system)
   Genes: CGC63_RS15005 [WP_003021924.1] or CGC63_RS02245 [WP_009247200.1] or WP_154965483.1
   Rhea 16126; KEGG R00760

2. phosphohexose isomerase;phosphoglucose isomerase;glucose-6-phosphate isomerase;Glucose-6-phosphate isomerase;glucose 6-phosphate isomerase, EC 5.3.1.9
   D-glucose-6-phosphate <=> beta-D-fructofuranose 6-phosphate  (system)
   Genes: CGC63_RS15535 [WP_003019839.1] or CGC63_RS01960 [WP_004221447.1] or CGC63_RS04525 [WP_004223388.1]
   Rhea 11819; KEGG R00771

3. phosphoglucomutase;alpha-phosphoglucomutase, EC 5.4.2.2
   alpha-D-glucopyranose 1-phosphate <=> D-glucose-6-phosphate  (system)
   Genes: CGC63_RS14950 [WP_003021954.1] or CGC63_RS02660 [WP_040351026.1]
   Rhea 23539; KEGG R00959

Genes: CGC63_RS15005, CGC63_RS02245, WP_154965483.1, CGC63_RS14950, CGC63_RS02660, CGC63_RS15535, CGC63_RS01960, CGC63_RS04525

Subsystem: sucrose degradation IV (sucrose phosphorylase)